One subsystem of Pseudomonas_aeruginosa_BLD14_SEED_model (liaochen1988/Source_code_for_Pseudomonas_Metabolomics_Paper), a genome-scale metabolic model of Pseudomonas aeruginosa: 3 reactions and 4 genes.
The model file names no subsystems; reactions are grouped by the subsystem or pathway that their identifiers have in BiGG, VMH, KEGG or MetaCyc, so a group may be only a fragment of its pathway.

1. CTP:ethanolamine-phosphate cytidylyltransferase, EC 2.7.7.14
   CTP + Ciliatine <-> PPi + H+ + CMPciliatine  (cytosol_0)
   Genes: fig|287.6640.peg.5826 or fig|287.6640.peg.1028

2. (2-Aminoethyl)phosphonate:pyruvate aminotransferase, EC 2.6.1.37
   Pyruvate + Ciliatine <-> L-Alanine + Phosphonoacetaldehyde  (cytosol_0)
   Genes: fig|287.6640.peg.4436

3. 2-Phosphonoacetaldehyde phosphonohydrolase, EC 3.11.1.1
   H2O + Phosphonoacetaldehyde -> Phosphate + H+ + Acetaldehyde  (cytosol_0)
   Genes: fig|287.6640.peg.4435

Subsystem: Phosphonate and phosphinate metabolism